Lactobacillus paracasei subsp. paracasei Lpp7 (Tjmoutinho/Lactobacillus): One carbon pool by folate
Organism: Lacticaseibacillus paracasei subsp. paracasei Lpp7
11 reactions and 7 genes.
The model file names no subsystems; reactions are grouped by the subsystem or pathway that their identifiers have in BiGG, VMH, KEGG or MetaCyc, so a group may be only a fragment of its pathway.

1. 5-methyltetrahydrofolate:NADP+ oxidoreductase (rxn00910_c), EC 1.5.1.20
   NADP + 5-Methyltetrahydrofolate <=> NADPH + H+ + 5-10-Methylenetetrahydrofolate  (cytosol)
   Genes: 1256200_._3_._peg_._1257

2. 5,10-methylenetetrahydrofolate:NADP+ oxidoreductase (rxn00907_c), EC 1.5.1.5
   NADP + 5-10-Methylenetetrahydrofolate <=> NADPH + 5-10-Methenyltetrahydrofolate  (cytosol)
   Genes: 1256200_._3_._peg_._400 and 1256200_._3_._peg_._400

3. 5,10-Methenyltetrahydrofolate 5-hydrolase(decyclizing) (rxn01211_c), EC 3.5.4.9
   H2O + 5-10-Methenyltetrahydrofolate <=> H+ + 10-Formyltetrahydrofolate  (cytosol)
   Genes: 1256200_._3_._peg_._357 or (1256200_._3_._peg_._400 and 1256200_._3_._peg_._400)

4. Formate:tetrahydrofolate ligase (ADP-forming) (rxn00690_c), EC 6.3.4.3
   ATP + Formate + Tetrahydrofolate <=> ADP + Phosphate + 10-Formyltetrahydrofolate  (cytosol)
   Genes: 1256200_._3_._peg_._357

5. rxn03005 (rxn03005_c), EC 2.1.2.2
   2 H+ + Tetrahydrofolate + N-Formyl-GAR <=> H2O + 5-10-Methenyltetrahydrofolate + GAR  (cytosol)
   Genes: 1256200_._3_._peg_._800

6. S-Aminomethyldihydrolipoylprotein:(6S)-tetrahydrofolate aminomethyltransferase (ammonia-forming) (rxn01652_c), EC 2.1.2.10
   H2O + 5-10-Methenyltetrahydrofolate <=> H+ + 5-Formyltetrahydrofolate  (cytosol)
   Genes: 1256200_._3_._peg_._800

7. 5-Formyltetrahydrofolate:L-glutamate N-formiminotransferase (rxn02283_c), EC 2.1.2.5
   L-Glutamate + 5-Formyltetrahydrofolate <=> H+ + Tetrahydrofolate + N-Formyl-L-glutamate  (cytosol)
   Genes: 1256200_._3_._peg_._416

8. 5,6,7,8-Tetrahydrofolate:NADP+ oxidoreductase (rxn00686_c), EC 1.5.1.3
   NADP + Tetrahydrofolate <=> NADPH + H+ + Dihydrofolate  (cytosol)
   Genes: 1256200_._3_._peg_._1172

9. Dihydrofolate:NADP+ oxidoreductase (rxn01602_c), EC 1.5.1.3
   NADP + Dihydrofolate <=> NADPH + H+ + Folate  (cytosol)
   Genes: 1256200_._3_._peg_._1172

10. 5-Formyltetrahydrofolate cyclo-ligase (ADP-forming) (rxn01653_c), EC 6.3.3.2
   ATP + 5-Formyltetrahydrofolate => ADP + Phosphate + 5-10-Methenyltetrahydrofolate  (cytosol)
   Genes: 1256200_._3_._peg_._2742

11. 5-methyltetrahydrofolate:NAD+ oxidoreductase (rxn04954_c), EC 1.5.1.20
   NAD + 5-Methyltetrahydrofolate <=> NADH + H+ + 5-10-Methylenetetrahydrofolate  (cytosol)
   Genes: 1256200_._3_._peg_._1257

Genes: 1256200_._3_._peg_._1257, 1256200_._3_._peg_._400, 1256200_._3_._peg_._416, 1256200_._3_._peg_._357, 1256200_._3_._peg_._2742, 1256200_._3_._peg_._800, 1256200_._3_._peg_._1172